One subsystem of Prevotella_sp._TF2-5_[PrespTF25_FD]-draft (thh32/MiMiC2), a genome-scale metabolic model of Prevotella sp.: 5 reactions and 3 genes.

1. fumarate reductase, EC 1.3.5.4
   Fumarate + Menaquinol 8 -> Succinate + Menaquinone 8  (cytosol)
   Genes: scaffold00003_159390_157828 and scaffold00014_27256_25292

2. succinate dehydrogenase (menaquinol 7:0 proton), EC 1.3.5.4
   Fumarate [cytosol] + mql7 [extracellular space] <-> Succinate [cytosol] + Menaquinone 7 [extracellular space]
   Genes: scaffold00003_159390_157828 and scaffold00014_27256_25292

3. fumarate reductase, EC 1.3.5.4
   Fumarate + 2-Demethylmenaquinol 8 -> Succinate + 2-Demethylmenaquinone 8  (cytosol)
   Genes: scaffold00003_159390_157828 and scaffold00014_27256_25292

4. fumarate reductase, EC 1.3.5.4
   Fumarate + Menaquinol6 -> Succinate + Menaquinone6  (cytosol)
   Genes: scaffold00003_159387_157780

5. succinate dehydrogenase (methylmenaquinol 7: 0proton), EC 1.3.5.4
   Fumarate [cytosol] + methymenaquinol 7 [extracellular space] -> Succinate [cytosol] + methylmenaquinone 7 [extracellular space]
   Genes: scaffold00003_159390_157828 and scaffold00014_27256_25292

Subsystem: hydrogen to fumarate electron transfer